AGORA2 Campylobacter upsaliensis JV21: genome-scale metabolic model of Campylobacter upsaliensis JV21 (version 2.01)
AGORA2 reconstructs the metabolism of human-associated microbes: drafts from KBase/ModelSEED refined with the DEMETER pipeline (Heinken et al. 2023, PMID 36658342).

The model has 1015 reactions, 952 metabolites and 476 genes. Metabolites by compartment: cytosol 790, extracellular space 81, periplasm 81.

Subsystems (reactions, genes):
- Transport, periplasmatic: 169, 0
- Glycerophospholipid metabolism: 168, 13
- Fatty acid synthesis: 104, 6
- Exchange/demand reaction: 96, 97
- Nucleotide interconversion: 43, 19
- Lipopolysaccharide biosynthesis: 31, 16
- Cell wall biosynthesis: 22, 18
- Citric acid cycle: 20, 19
- Folate metabolism: 20, 11
- Peptide metabolism: 18, 4
- Biotin metabolism: 17, 8
- Glycolysis/gluconeogenesis: 14, 13
- Reactions with no subsystem: 14, 5
- Arginine and proline metabolism: 12, 10
- Phenylalanine metabolism: 12, 12
- Valine, leucine, and isoleucine metabolism: 11, 6
- Lysine metabolism: 11, 11
- CoA synthesis: 11, 9
- Purine synthesis: 11, 13
- Thiamine metabolism: 11, 17
- Glycine, serine, alanine, and threonine metabolism: 11, 9
- Vitamin B2 metabolism: 11, 8
- Histidine metabolism: 11, 8
- Tryptophan metabolism: 10, 12
- Aminosugar metabolism: 10, 13
- Ubiquinone and other terpenoid-quinone biosynthesis: 10, 9
- Pyrimidine synthesis: 10, 12
- Terpenoid backbone biosynthesis: 10, 6
- Fatty acid oxidation: 9, 5
- Glutamate metabolism: 8, 8
- Heme synthesis: 8, 7
- Vitamin B6 metabolism: 7, 6
- Pyruvate metabolism: 7, 8
- Alanine and aspartate metabolism: 7, 13
- Pentose phosphate pathway: 7, 8
- NAD metabolism: 6, 5
- Tyrosine metabolism: 5, 6
- Urea cycle: 5, 4
- Drug metabolism: 4, 2
- Fructose and mannose metabolism: 4, 8
- Unassigned: 4, 2
- Propanoate metabolism: 3, 3
- Methionine and cysteine metabolism: 3, 2
- Tetrahydrobiopterin metabolism: 3, 3
- Pentose and glucuronate interconversions: 2, 2
- Cholesterol metabolism: 2, 2
- Glyoxylate and dicarboxylate metabolism: 2, 3
- Nucleotide sugar metabolism: 2, 1
- Galactose metabolism: 2, 4
- tRNA Charging: 2, 2
- Others: 2, 2
- ROS detoxification: 2, 2
- Benzoate degradation: 1, 1
- Purine catabolism: 1, 1
- Nucleotide salvage pathway: 1, 1
- Glutathione metabolism: 1, 4
- Beta-alanine metabolism: 1, 1
- Vitamin B12 metabolism: 1, 1
- Miscellaneous: 1, 1
- Pyrimidine catabolism: 1, 1
- Oxidative phosphorylation: 1, 1
- Selenoamino acid metabolism: 1, 2
- Sulfur metabolism: 1, 2

Biomass reaction biomass525: 0.0078094 acyl carrier protein + 0.092476 Peptidoglycan polymer (n subunits) + 0.50006 L-alanine + 0.0078094 S-Adenosyl-L-methionine + 0.28827 L-arginine + 0.23468 L-asparagine + 0.23468 L-aspartate + 40.1701 ATP + 0.0078094 calcium(2+) + 0.0078094 Chloride + 0.0078094 Coenzyme A + 0.0078094 Co2+ + 0.025039 core oligosaccharide lipid A + 0.12988 CTP + 0.0078094 Cu2+ + 0.08898 L-cysteine + 0.011747 dATP + 0.011747 dCTP + 0.011747 dGTP + DNA replication + 0.011747 dTTP + 0.0078094 Flavin adenine dinucleotide oxidized + 0.0078094 Fe2+ + 0.0078094 Fe3+ + 0.25601 L-glutamine + 0.25601 L-glutamate + 0.5958 Glycine + 0.2091 GTP + 34.7965 Water + 0.092623 L-histidine + 0.28255 L-isoleucine + 0.0078094 potassium + 0.02504 KDO(2)-lipid IV(A) with laurate + 0.43866 L-leucine + 0.33355 L-lysine + 0.14934 L-methionine + 0.0078094 magnesium + 0.0078094 Mn2+ + 0.0078094 Nicotinamide adenine dinucleotide + 0.0078094 Nicotinamide adenine dinucleotide phosphate + 0.18056 L-phenylalanine + 0.21543 L-proline + Protein biosynthesis + 0.0078094 Pyridoxal 5-phosphate + 0.0078094 Riboflavin + RNA transcription + 0.2097 L-serine + 0.0078094 sulfate + 0.24665 L-threonine + 0.055157 L-tryptophan + 0.13425 L-tyrosine + 0.092476 Undecaprenyl diphosphate + 0.14027 UTP + 0.4116 L-valine + 0.0078094 Zinc => 0.092476 Peptidoglycan polymer (n-1 subunits) + 40 ADP + 0.0078094 apoprotein + Produced biomass + 40 proton + 39.9922 hydrogenphosphate + 0.6024 Diphosphate